Glycerophospholipid metabolism in Peptoniphilus lacrimalis (metagenomic species pangenome msp_1057c)
Subsystem of Gut microbiome atlas model msp_1057c, a genome-scale metabolic model of Peptoniphilus lacrimalis (metagenomic species pangenome msp_1057c). It holds 11 reactions.
The model file names no subsystems; reactions are grouped by the subsystem or pathway that their identifiers have in BiGG, VMH, KEGG or MetaCyc, so a group may be only a fragment of its pathway.

reaction | equation | compartment | EC | gene rule | PMID
rxn00611: sn-Glycerol-3-phosphate:NAD+ 2-oxidoreductase | NADH + H+ + Glycerone-phosphate => NAD + Glycerol-3-phosphate | cytosol | 1.1.1.8, 1.1.1.94, 1.1.1.261 | - | -
rxn06045: CDPdiacylglycerol:sn-glycerol-3-phosphate 3-phosphatidyltransferase | Glycerol-3-phosphate + CDP-diacylglycerol => CMP + Phosphatidylglycerophosphate | cytosol | 2.7.8.5 | - | -
rxn06080: Phosphatidylglycerophosphate phosphohydrolase | H2O + Phosphatidylglycerophosphate => Phosphate + H+ + Phosphatidylglycerol | cytosol | 3.1.3.27 | - | -
rxn06079: Phosphatidylglycerol cholinephosphohydrolase | H2O + Phosphatidylglycerol => Glycerol-3-phosphate + 1,2-Diacyl-sn-glycerol | cytosol | 3.1.4.3 | - | -
rxn07267: cardiolipin synthase | 2 Phosphatidylglycerol <=> Glycerol + Cardiolipin | cytosol | 2.7.8.- | - | -
rxn00758: sn-Glycero-3-phosphocholine glycerophosphohydrolase | H2O + Glycerophosphocholine => Glycerol-3-phosphate + Choline | cytosol | 3.1.4.2, 3.1.4.46 | - | -
rxn01073: sn-Glycero-3-phosphoethanolamine glycerophosphohydrolase | H2O + Glycerophosphoethanolamine => Glycerol-3-phosphate + Aminoethanol | cytosol | 3.1.4.2, 3.1.4.46 | - | -
rxn05964: Phosphatidylcholine cholinephosphohydrolase | H2O + Lecithin => Phosphocholine + 1,2-Diacyl-sn-glycerol | cytosol | 3.1.4.3 | - | -
rxn06043: CTP:phosphatidate cytidyltransferase | CTP + 1,2-diacyl-sn-glycerol 3-phosphate <=> PPi + CDP-diacylglycerol | cytosol | 2.7.7.41 | - | -
rxn06090: Phsophatidyl-L-serine carboxy-lyase | H+ + ps_BS => CO2 + Phosphatidylethanolamine | cytosol | 4.1.1.65 | - | -
rxn06087: Phosphatidylethanolamine cholinephosphohydrolase | H2O + H+ + Phosphatidylethanolamine => Phosphoethanolamine + 1,2-Diacyl-sn-glycerol | cytosol | 3.1.4.3 | - | -